Inositol phosphate metabolism in Saccharomyces cerevisiae S288C
Subsystem of The Consensus Genome-Scale Metabolic Model of Yeast (hongzhonglu/digital_cell_course), a genome-scale metabolic model of Saccharomyces cerevisiae S288C. It holds 88 reactions and 12 genes.

- 4-diphospho-1D-myo-inositol pentakisphosphate + H2O → H+ + myo-inositol hexakisphosphate + phosphate in the cytoplasm. 4PP-IP5 depyrophosphorylation to IP6 (EC 2.7.4.21, 2.7.4.24, 3.6.1.52, 3.6.1.60), encoded by VIP1 or DDP1. PMID 17412958. KEGG R05779; MetaNetX MNXR103044. model.S(601,56) curated (PR #222) | rxnDirection curated (PR #227)
- 5-diphospho-1D-myo-inositol pentakisphosphate + H2O → H+ + myo-inositol hexakisphosphate + phosphate in the cytoplasm. 5-diphosphoinositol-1,2,3,4,6-pentakisphosphate diphosphohydrolase (EC 3.6.1.52, 3.6.1.60), encoded by DDP1. PMID 10419486. KEGG R05779; MetaNetX MNXR103044. model.S(601,65) curated (PR #222)
- 6-diphospho-1D-myo-inositol pentakisphosphate + H2O → H+ + myo-inositol hexakisphosphate + phosphate in the cytoplasm. 6PP-IP5 depyrophosphorylation to IP6 (EC 2.7.4.21, 2.7.4.24, 3.6.1.52, 3.6.1.60), encoded by VIP1 or DDP1. PMID 17412958. KEGG R05779; MetaNetX MNXR103044. model.S(601,75) curated (PR #222) | rxnDirection curated (PR #227)
- 5,6-bis(diphospho)-1D-myo-inositol tetrakisphosphate + 3 H2O → 3 H+ + myo-inositol 1,3,4,5,6-pentakisphosphate + 3 phosphate in the cytoplasm. diphosphoinositol-1,3,4,6-tetrakisphosphate diphosphohydrolase (EC 3.6.1.52, 3.6.1.60), encoded by DDP1. PMID 10419486. model.S(601,314) curated (PR #222)
- ATP + myo-inositol 1,3,4,5,6-pentakisphosphate → ADP + H+ + myo-inositol hexakisphosphate in the nucleus. inositol-1,3,4,5,6-pentakisphosphate 2-kinase (EC 2.7.1.158), encoded by IPK1. PMID 10960485. KEGG R05202; MetaNetX MNXR109392. model.S(607,456) curated (PR #222)
- D-glucose 6-phosphate → 1D-myo-inositol 1-phosphate in the cytoplasm. myo-inositol-1-phosphate synthase (EC 5.5.1.4), encoded by INO1. MetaNetX MNXR101571.
- 1D-myo-inositol 1-phosphate + H2O → myo-inositol + phosphate in the cytoplasm. myo-inositol 1-phosphatase (EC 3.1.3.25), encoded by INM2 or INM1. PMID 10844654. KEGG R01185; MetaNetX MNXR101570.
- CDP-diacylglycerol (1-16:1, 2-16:1) + myo-inositol → 2 H+ + CMP + 1-phosphatidyl-1D-myo-inositol (1-16:1, 2-16:1) in the endoplasmic reticulum membrane. PI synthase (1-16:1, 2-16:1), ER membrane (EC 2.7.8.11), encoded by PIS1. PMID 22345606. model.S(1281,1147) curated (PR #222)
- ATP + H+ + 1-phosphatidyl-1D-myo-inositol 4-phosphate (1-16:0, 2-16:1) → ADP + 1-phosphatidyl-1D-myo-inositol 4,5-bisphosphate (1-16:0, 2-16:1) in the nucleus. PI 4-P 5-kinase (1-16:0, 2-16:1), nucleus (EC 2.7.1.68), encoded by MSS4. PMID 22345606. model.S(607,1544) curated (PR #222)
- ATP + H+ + 1-phosphatidyl-1D-myo-inositol 4-phosphate (1-16:1, 2-16:1) → ADP + 1-phosphatidyl-1D-myo-inositol 4,5-bisphosphate (1-16:1, 2-16:1) in the nucleus. PI 4-P 5-kinase (1-16:1, 2-16:1), nucleus (EC 2.7.1.68), encoded by MSS4. PMID 22345606. model.S(607,1545) curated (PR #222)
- ATP + H+ + 1-phosphatidyl-1D-myo-inositol 4-phosphate (1-18:0, 2-16:1) → ADP + 1-phosphatidyl-1D-myo-inositol 4,5-bisphosphate (1-18:0, 2-16:1) in the nucleus. PI 4-P 5-kinase (1-18:0, 2-16:1), nucleus (EC 2.7.1.68), encoded by MSS4. PMID 22345606. model.S(607,1546) curated (PR #222)
- ATP + H+ + 1-phosphatidyl-1D-myo-inositol 4-phosphate (1-18:1, 2-16:1) → ADP + 1-phosphatidyl-1D-myo-inositol 4,5-bisphosphate (1-18:1, 2-16:1) in the nucleus. PI 4-P 5-kinase (1-18:1, 2-16:1), nucleus (EC 2.7.1.68), encoded by MSS4. PMID 22345606. model.S(607,1547) curated (PR #222)
- ATP + H+ + 1-phosphatidyl-1D-myo-inositol 4-phosphate (1-16:0, 2-18:1) → ADP + 1-phosphatidyl-1D-myo-inositol 4,5-bisphosphate (1-16:0, 2-18:1) in the nucleus. PI 4-P 5-kinase (1-16:0, 2-18:1), nucleus (EC 2.7.1.68), encoded by MSS4. PMID 22345606. model.S(607,1548) curated (PR #222)
- ATP + H+ + 1-phosphatidyl-1D-myo-inositol 4-phosphate (1-16:1, 2-18:1) → ADP + 1-phosphatidyl-1D-myo-inositol 4,5-bisphosphate (1-16:1, 2-18:1) in the nucleus. PI 4-P 5-kinase (1-16:1, 2-18:1), nucleus (EC 2.7.1.68), encoded by MSS4. PMID 22345606. model.S(607,1549) curated (PR #222)
- ATP + H+ + 1-phosphatidyl-1D-myo-inositol 4-phosphate (1-18:0, 2-18:1) → ADP + 1-phosphatidyl-1D-myo-inositol 4,5-bisphosphate (1-18:0, 2-18:1) in the nucleus. PI 4-P 5-kinase (1-18:0, 2-18:1), nucleus (EC 2.7.1.68), encoded by MSS4. PMID 22345606. model.S(607,1550) curated (PR #222)
- ATP + H+ + 1-phosphatidyl-1D-myo-inositol 4-phosphate (1-18:1, 2-18:1) → ADP + 1-phosphatidyl-1D-myo-inositol 4,5-bisphosphate (1-18:1, 2-18:1) in the nucleus. PI 4-P 5-kinase (1-18:1, 2-18:1), nucleus (EC 2.7.1.68), encoded by MSS4. PMID 22345606. model.S(607,1551) curated (PR #222)
- H2O + 1-phosphatidyl-1D-myo-inositol 3,5-bisphosphate (1-16:0, 2-16:1) → 2 H+ + 1-phosphatidyl-1D-myo-inositol 3-phosphate (1-16:0, 2-16:1) + phosphate in the cell envelope. PI 3,5-P2 phosphatase (1-16:0, 2-16:1), cell envelope (EC 3.1.3.-, 3.1.3.36), encoded by INP52 or INP53. PMID 22345606. model.S(600,1850) curated (PR #222)
- H2O + 1-phosphatidyl-1D-myo-inositol 3-phosphate (1-16:0, 2-16:1) → 2 H+ + 1-phosphatidyl-1D-myo-inositol (1-16:0, 2-16:1) + phosphate in the cell envelope. PI 3-P phosphatase (1-16:0, 2-16:1), cell envelope (EC 3.1.3.-, 3.1.3.36), encoded by INP52 or INP53. PMID 22345606. model.S(600,1786) curated (PR #222)
- H2O + 1-phosphatidyl-1D-myo-inositol 3,5-bisphosphate (1-16:1, 2-16:1) → 2 H+ + phosphate + 1-phosphatidyl-1D-myo-inositol 3-phosphate (1-16:1, 2-16:1) in the cell envelope. PI 3,5-P2 phosphatase (1-16:1, 2-16:1), cell envelope (EC 3.1.3.-, 3.1.3.36), encoded by INP52 or INP53. PMID 22345606. model.S(600,1851) curated (PR #222)
- H2O + 1-phosphatidyl-1D-myo-inositol 3-phosphate (1-16:1, 2-16:1) → 2 H+ + 1-phosphatidyl-1D-myo-inositol (1-16:1, 2-16:1) + phosphate in the cell envelope. PI 3-P phosphatase (1-16:1, 2-16:1), cell envelope (EC 3.1.3.-, 3.1.3.36), encoded by INP52 or INP53. PMID 22345606. model.S(600,1787) curated (PR #222)
- H2O + 1-phosphatidyl-1D-myo-inositol 3,5-bisphosphate (1-18:0, 2-16:1) → 2 H+ + phosphate + 1-phosphatidyl-1D-myo-inositol 3-phosphate (1-18:0, 2-16:1) in the cell envelope. PI 3,5-P2 phosphatase (1-18:0, 2-16:1), cell envelope (EC 3.1.3.-, 3.1.3.36), encoded by INP52 or INP53. PMID 22345606. model.S(600,1852) curated (PR #222)
- H2O + 1-phosphatidyl-1D-myo-inositol 3-phosphate (1-18:0, 2-16:1) → 2 H+ + 1-phosphatidyl-1D-myo-inositol (1-18:0, 2-16:1) + phosphate in the cell envelope. PI 3-P phosphatase (1-18:0, 2-16:1), cell envelope (EC 3.1.3.-, 3.1.3.36), encoded by INP52 or INP53. PMID 22345606. model.S(600,1788) curated (PR #222)
- H2O + 1-phosphatidyl-1D-myo-inositol 3,5-bisphosphate (1-18:1, 2-16:1) → 2 H+ + phosphate + 1-phosphatidyl-1D-myo-inositol 3-phosphate (1-18:1, 2-16:1) in the cell envelope. PI 3,5-P2 phosphatase (1-18:1, 2-16:1), cell envelope (EC 3.1.3.-, 3.1.3.36), encoded by INP52 or INP53. PMID 22345606. model.S(600,1853) curated (PR #222)
- H2O + 1-phosphatidyl-1D-myo-inositol 3-phosphate (1-18:1, 2-16:1) → 2 H+ + 1-phosphatidyl-1D-myo-inositol (1-18:1, 2-16:1) + phosphate in the cell envelope. PI 3-P phosphatase (1-18:1, 2-16:1), cell envelope (EC 3.1.3.-, 3.1.3.36), encoded by INP52 or INP53. PMID 22345606. model.S(600,1789) curated (PR #222)
- H2O + 1-phosphatidyl-1D-myo-inositol 3,5-bisphosphate (1-16:0, 2-18:1) → 2 H+ + phosphate + 1-phosphatidyl-1D-myo-inositol 3-phosphate (1-16:0, 2-18:1) in the cell envelope. PI 3,5-P2 phosphatase (1-16:0, 2-18:1), cell envelope (EC 3.1.3.-, 3.1.3.36), encoded by INP52 or INP53. PMID 22345606. model.S(600,1854) curated (PR #222)
- H2O + 1-phosphatidyl-1D-myo-inositol 3-phosphate (1-16:0, 2-18:1) → 2 H+ + 1-phosphatidyl-1D-myo-inositol (1-16:0, 2-18:1) + phosphate in the cell envelope. PI 3-P phosphatase (1-16:0, 2-18:1), cell envelope (EC 3.1.3.-, 3.1.3.36), encoded by INP52 or INP53. PMID 22345606. model.S(600,1790) curated (PR #222)
- H2O + 1-phosphatidyl-1D-myo-inositol 3,5-bisphosphate (1-16:1, 2-18:1) → 2 H+ + phosphate + 1-phosphatidyl-1D-myo-inositol 3-phosphate (1-16:1, 2-18:1) in the cell envelope. PI 3,5-P2 phosphatase (1-16:1, 2-18:1), cell envelope (EC 3.1.3.-, 3.1.3.36), encoded by INP52 or INP53. PMID 22345606. model.S(600,1855) curated (PR #222)
- H2O + 1-phosphatidyl-1D-myo-inositol 3-phosphate (1-16:1, 2-18:1) → 2 H+ + 1-phosphatidyl-1D-myo-inositol (1-16:1, 2-18:1) + phosphate in the cell envelope. PI 3-P phosphatase (1-16:1, 2-18:1), cell envelope (EC 3.1.3.-, 3.1.3.36), encoded by INP52 or INP53. PMID 22345606. model.S(600,1791) curated (PR #222)
- H2O + 1-phosphatidyl-1D-myo-inositol 3,5-bisphosphate (1-18:0, 2-18:1) → 2 H+ + phosphate + 1-phosphatidyl-1D-myo-inositol 3-phosphate (1-18:0, 2-18:1) in the cell envelope. PI 3,5-P2 phosphatase (1-18:0, 2-18:1), cell envelope (EC 3.1.3.-, 3.1.3.36), encoded by INP52 or INP53. PMID 22345606. model.S(600,1856) curated (PR #222)
- H2O + 1-phosphatidyl-1D-myo-inositol 3-phosphate (1-18:0, 2-18:1) → 2 H+ + 1-phosphatidyl-1D-myo-inositol (1-18:0, 2-18:1) + phosphate in the cell envelope. PI 3-P phosphatase (1-18:0, 2-18:1), cell envelope (EC 3.1.3.-, 3.1.3.36), encoded by INP52 or INP53. PMID 22345606. model.S(600,1792) curated (PR #222)
- H2O + 1-phosphatidyl-1D-myo-inositol 3,5-bisphosphate (1-18:1, 2-18:1) → 2 H+ + phosphate + 1-phosphatidyl-1D-myo-inositol 3-phosphate (1-18:1, 2-18:1) in the cell envelope. PI 3,5-P2 phosphatase (1-18:1, 2-18:1), cell envelope (EC 3.1.3.-, 3.1.3.36), encoded by INP52 or INP53. PMID 22345606. model.S(600,1857) curated (PR #222)
- H2O + 1-phosphatidyl-1D-myo-inositol 3-phosphate (1-18:1, 2-18:1) → 2 H+ + 1-phosphatidyl-1D-myo-inositol (1-18:1, 2-18:1) + phosphate in the cell envelope. PI 3-P phosphatase (1-18:1, 2-18:1), cell envelope (EC 3.1.3.-, 3.1.3.36), encoded by INP52 or INP53. PMID 22345606. model.S(600,1793) curated (PR #222)
- H2O + 1-phosphatidyl-1D-myo-inositol 3,5-bisphosphate (1-16:0, 2-16:1) → 2 H+ + phosphate + 1-phosphatidyl-1D-myo-inositol 3-phosphate (1-16:0, 2-16:1) in the cytoplasm. PI 3,5-P2 phosphatase (1-16:0, 2-16:1), cytoplasm (EC 3.1.3.-, 3.1.3.36), encoded by INP52 or INP53. PMID 22345606. model.S(601,1858) curated (PR #222)
- H2O + 1-phosphatidyl-1D-myo-inositol 3-phosphate (1-16:0, 2-16:1) → 2 H+ + phosphate + 1-phosphatidyl-1D-myo-inositol (1-16:0, 2-16:1) in the cytoplasm. PI 3-P phosphatase (1-16:0, 2-16:1), cytoplasm (EC 3.1.3.-, 3.1.3.36, 3.1.3.64), encoded by YMR1 or INP52 or INP53. PMID 22345606. model.S(601,1794) curated (PR #222)
- H2O + 1-phosphatidyl-1D-myo-inositol 3,5-bisphosphate (1-16:1, 2-16:1) → 2 H+ + phosphate + 1-phosphatidyl-1D-myo-inositol 3-phosphate (1-16:1, 2-16:1) in the cytoplasm. PI 3,5-P2 phosphatase (1-16:1, 2-16:1), cytoplasm (EC 3.1.3.-, 3.1.3.36), encoded by INP52 or INP53. PMID 22345606. model.S(601,1859) curated (PR #222)
- H2O + 1-phosphatidyl-1D-myo-inositol 3-phosphate (1-16:1, 2-16:1) → 2 H+ + phosphate + 1-phosphatidyl-1D-myo-inositol (1-16:1, 2-16:1) in the cytoplasm. PI 3-P phosphatase (1-16:1, 2-16:1), cytoplasm (EC 3.1.3.-, 3.1.3.36, 3.1.3.64), encoded by YMR1 or INP52 or INP53. PMID 22345606. model.S(601,1795) curated (PR #222)
- H2O + 1-phosphatidyl-1D-myo-inositol 3,5-bisphosphate (1-18:0, 2-16:1) → 2 H+ + phosphate + 1-phosphatidyl-1D-myo-inositol 3-phosphate (1-18:0, 2-16:1) in the cytoplasm. PI 3,5-P2 phosphatase (1-18:0, 2-16:1), cytoplasm (EC 3.1.3.-, 3.1.3.36), encoded by INP52 or INP53. PMID 22345606. model.S(601,1860) curated (PR #222)
- H2O + 1-phosphatidyl-1D-myo-inositol 3-phosphate (1-18:0, 2-16:1) → 2 H+ + phosphate + 1-phosphatidyl-1D-myo-inositol (1-18:0, 2-16:1) in the cytoplasm. PI 3-P phosphatase (1-18:0, 2-16:1), cytoplasm (EC 3.1.3.-, 3.1.3.36, 3.1.3.64), encoded by YMR1 or INP52 or INP53. PMID 22345606. model.S(601,1796) curated (PR #222)
- H2O + 1-phosphatidyl-1D-myo-inositol 3,5-bisphosphate (1-18:1, 2-16:1) → 2 H+ + phosphate + 1-phosphatidyl-1D-myo-inositol 3-phosphate (1-18:1, 2-16:1) in the cytoplasm. PI 3,5-P2 phosphatase (1-18:1, 2-16:1), cytoplasm (EC 3.1.3.-, 3.1.3.36), encoded by INP52 or INP53. PMID 22345606. model.S(601,1861) curated (PR #222)
- H2O + 1-phosphatidyl-1D-myo-inositol 3-phosphate (1-18:1, 2-16:1) → 2 H+ + phosphate + 1-phosphatidyl-1D-myo-inositol (1-18:1, 2-16:1) in the cytoplasm. PI 3-P phosphatase (1-18:1, 2-16:1), cytoplasm (EC 3.1.3.-, 3.1.3.36, 3.1.3.64), encoded by YMR1 or INP52 or INP53. PMID 22345606. model.S(601,1797) curated (PR #222)
- H2O + 1-phosphatidyl-1D-myo-inositol 3,5-bisphosphate (1-16:0, 2-18:1) → 2 H+ + phosphate + 1-phosphatidyl-1D-myo-inositol 3-phosphate (1-16:0, 2-18:1) in the cytoplasm. PI 3,5-P2 phosphatase (1-16:0, 2-18:1), cytoplasm (EC 3.1.3.-, 3.1.3.36), encoded by INP52 or INP53. PMID 22345606. model.S(601,1862) curated (PR #222)
- H2O + 1-phosphatidyl-1D-myo-inositol 3-phosphate (1-16:0, 2-18:1) → 2 H+ + phosphate + 1-phosphatidyl-1D-myo-inositol (1-16:0, 2-18:1) in the cytoplasm. PI 3-P phosphatase (1-16:0, 2-18:1), cytoplasm (EC 3.1.3.-, 3.1.3.36, 3.1.3.64), encoded by YMR1 or INP52 or INP53. PMID 22345606. model.S(601,1798) curated (PR #222)
- H2O + 1-phosphatidyl-1D-myo-inositol 3,5-bisphosphate (1-16:1, 2-18:1) → 2 H+ + phosphate + 1-phosphatidyl-1D-myo-inositol 3-phosphate (1-16:1, 2-18:1) in the cytoplasm. PI 3,5-P2 phosphatase (1-16:1, 2-18:1), cytoplasm (EC 3.1.3.-, 3.1.3.36), encoded by INP52 or INP53. PMID 22345606. model.S(601,1863) curated (PR #222)
- H2O + 1-phosphatidyl-1D-myo-inositol 3-phosphate (1-16:1, 2-18:1) → 2 H+ + phosphate + 1-phosphatidyl-1D-myo-inositol (1-16:1, 2-18:1) in the cytoplasm. PI 3-P phosphatase (1-16:1, 2-18:1), cytoplasm (EC 3.1.3.-, 3.1.3.36, 3.1.3.64), encoded by YMR1 or INP52 or INP53. PMID 22345606. model.S(601,1799) curated (PR #222)
- H2O + 1-phosphatidyl-1D-myo-inositol 3,5-bisphosphate (1-18:0, 2-18:1) → 2 H+ + phosphate + 1-phosphatidyl-1D-myo-inositol 3-phosphate (1-18:0, 2-18:1) in the cytoplasm. PI 3,5-P2 phosphatase (1-18:0, 2-18:1), cytoplasm (EC 3.1.3.-, 3.1.3.36), encoded by INP52 or INP53. PMID 22345606. model.S(601,1864) curated (PR #222)
- H2O + 1-phosphatidyl-1D-myo-inositol 3-phosphate (1-18:0, 2-18:1) → 2 H+ + phosphate + 1-phosphatidyl-1D-myo-inositol (1-18:0, 2-18:1) in the cytoplasm. PI 3-P phosphatase (1-18:0, 2-18:1), cytoplasm (EC 3.1.3.-, 3.1.3.36, 3.1.3.64), encoded by YMR1 or INP52 or INP53. PMID 22345606. model.S(601,1800) curated (PR #222)
- H2O + 1-phosphatidyl-1D-myo-inositol 3,5-bisphosphate (1-18:1, 2-18:1) → 2 H+ + phosphate + 1-phosphatidyl-1D-myo-inositol 3-phosphate (1-18:1, 2-18:1) in the cytoplasm. PI 3,5-P2 phosphatase (1-18:1, 2-18:1), cytoplasm (EC 3.1.3.-, 3.1.3.36), encoded by INP52 or INP53. PMID 22345606. model.S(601,1865) curated (PR #222)
- H2O + 1-phosphatidyl-1D-myo-inositol 3-phosphate (1-18:1, 2-18:1) → 2 H+ + phosphate + 1-phosphatidyl-1D-myo-inositol (1-18:1, 2-18:1) in the cytoplasm. PI 3-P phosphatase (1-18:1, 2-18:1), cytoplasm (EC 3.1.3.-, 3.1.3.36, 3.1.3.64), encoded by YMR1 or INP52 or INP53. PMID 22345606. model.S(601,1801) curated (PR #222)
- H2O + 1-phosphatidyl-1D-myo-inositol 4,5-bisphosphate (1-16:0, 2-16:1) → 2 H+ + phosphate + 1-phosphatidyl-1D-myo-inositol 4-phosphate (1-16:0, 2-16:1) in the cytoplasm. PI 4,5-P2 phosphatase (1-16:0, 2-16:1), cytoplasm (EC 3.1.3.-, 3.1.3.36), encoded by INP51 or INP52 or INP53. PMID 22345606. model.S(601,1874) curated (PR #222)
- H2O + 1-phosphatidyl-1D-myo-inositol 4-phosphate (1-16:0, 2-16:1) → 2 H+ + phosphate + 1-phosphatidyl-1D-myo-inositol (1-16:0, 2-16:1) in the cytoplasm. PI 4-P phosphatase (1-16:0, 2-16:1), cytoplasm (EC 3.1.3.-, 3.1.3.36), encoded by INP52 or INP53. PMID 22345606. model.S(601,1826) curated (PR #222)
- H2O + 1-phosphatidyl-1D-myo-inositol 4,5-bisphosphate (1-16:1, 2-16:1) → 2 H+ + phosphate + 1-phosphatidyl-1D-myo-inositol 4-phosphate (1-16:1, 2-16:1) in the cytoplasm. PI 4,5-P2 phosphatase (1-16:1, 2-16:1), cytoplasm (EC 3.1.3.-, 3.1.3.36), encoded by INP51 or INP52 or INP53. PMID 22345606. model.S(601,1875) curated (PR #222)
- H2O + 1-phosphatidyl-1D-myo-inositol 4-phosphate (1-16:1, 2-16:1) → 2 H+ + phosphate + 1-phosphatidyl-1D-myo-inositol (1-16:1, 2-16:1) in the cytoplasm. PI 4-P phosphatase (1-16:1, 2-16:1), cytoplasm (EC 3.1.3.-, 3.1.3.36), encoded by INP52 or INP53. PMID 22345606. model.S(601,1827) curated (PR #222)
- H2O + 1-phosphatidyl-1D-myo-inositol 4,5-bisphosphate (1-18:0, 2-16:1) → 2 H+ + phosphate + 1-phosphatidyl-1D-myo-inositol 4-phosphate (1-18:0, 2-16:1) in the cytoplasm. PI 4,5-P2 phosphatase (1-18:0, 2-16:1), cytoplasm (EC 3.1.3.-, 3.1.3.36), encoded by INP51 or INP52 or INP53. PMID 22345606. model.S(601,1876) curated (PR #222)
- H2O + 1-phosphatidyl-1D-myo-inositol 4-phosphate (1-18:0, 2-16:1) → 2 H+ + phosphate + 1-phosphatidyl-1D-myo-inositol (1-18:0, 2-16:1) in the cytoplasm. PI 4-P phosphatase (1-18:0, 2-16:1), cytoplasm (EC 3.1.3.-, 3.1.3.36), encoded by INP52 or INP53. PMID 22345606. model.S(601,1828) curated (PR #222)
- H2O + 1-phosphatidyl-1D-myo-inositol 4,5-bisphosphate (1-18:1, 2-16:1) → 2 H+ + phosphate + 1-phosphatidyl-1D-myo-inositol 4-phosphate (1-18:1, 2-16:1) in the cytoplasm. PI 4,5-P2 phosphatase (1-18:1, 2-16:1), cytoplasm (EC 3.1.3.-, 3.1.3.36), encoded by INP51 or INP52 or INP53. PMID 22345606. model.S(601,1877) curated (PR #222)
- H2O + 1-phosphatidyl-1D-myo-inositol 4-phosphate (1-18:1, 2-16:1) → 2 H+ + phosphate + 1-phosphatidyl-1D-myo-inositol (1-18:1, 2-16:1) in the cytoplasm. PI 4-P phosphatase (1-18:1, 2-16:1), cytoplasm (EC 3.1.3.-, 3.1.3.36), encoded by INP52 or INP53. PMID 22345606. model.S(601,1829) curated (PR #222)
- H2O + 1-phosphatidyl-1D-myo-inositol 4,5-bisphosphate (1-16:0, 2-18:1) → 2 H+ + phosphate + 1-phosphatidyl-1D-myo-inositol 4-phosphate (1-16:0, 2-18:1) in the cytoplasm. PI 4,5-P2 phosphatase (1-16:0, 2-18:1), cytoplasm (EC 3.1.3.-, 3.1.3.36), encoded by INP51 or INP52 or INP53. PMID 22345606. model.S(601,1878) curated (PR #222)
- H2O + 1-phosphatidyl-1D-myo-inositol 4-phosphate (1-16:0, 2-18:1) → 2 H+ + phosphate + 1-phosphatidyl-1D-myo-inositol (1-16:0, 2-18:1) in the cytoplasm. PI 4-P phosphatase (1-16:0, 2-18:1), cytoplasm (EC 3.1.3.-, 3.1.3.36), encoded by INP52 or INP53. PMID 22345606. model.S(601,1830) curated (PR #222)
- H2O + 1-phosphatidyl-1D-myo-inositol 4,5-bisphosphate (1-16:1, 2-18:1) → 2 H+ + phosphate + 1-phosphatidyl-1D-myo-inositol 4-phosphate (1-16:1, 2-18:1) in the cytoplasm. PI 4,5-P2 phosphatase (1-16:1, 2-18:1), cytoplasm (EC 3.1.3.-, 3.1.3.36), encoded by INP51 or INP52 or INP53. PMID 22345606. model.S(601,1879) curated (PR #222)
- H2O + 1-phosphatidyl-1D-myo-inositol 4-phosphate (1-16:1, 2-18:1) → 2 H+ + phosphate + 1-phosphatidyl-1D-myo-inositol (1-16:1, 2-18:1) in the cytoplasm. PI 4-P phosphatase (1-16:1, 2-18:1), cytoplasm (EC 3.1.3.-, 3.1.3.36), encoded by INP52 or INP53. PMID 22345606. model.S(601,1831) curated (PR #222)
- H2O + 1-phosphatidyl-1D-myo-inositol 4,5-bisphosphate (1-18:0, 2-18:1) → 2 H+ + phosphate + 1-phosphatidyl-1D-myo-inositol 4-phosphate (1-18:0, 2-18:1) in the cytoplasm. PI 4,5-P2 phosphatase (1-18:0, 2-18:1), cytoplasm (EC 3.1.3.-, 3.1.3.36), encoded by INP51 or INP52 or INP53. PMID 22345606. model.S(601,1880) curated (PR #222)
- H2O + 1-phosphatidyl-1D-myo-inositol 4-phosphate (1-18:0, 2-18:1) → 2 H+ + phosphate + 1-phosphatidyl-1D-myo-inositol (1-18:0, 2-18:1) in the cytoplasm. PI 4-P phosphatase (1-18:0, 2-18:1), cytoplasm (EC 3.1.3.-, 3.1.3.36), encoded by INP52 or INP53. PMID 22345606. model.S(601,1832) curated (PR #222)
- H2O + 1-phosphatidyl-1D-myo-inositol 4,5-bisphosphate (1-18:1, 2-18:1) → 2 H+ + phosphate + 1-phosphatidyl-1D-myo-inositol 4-phosphate (1-18:1, 2-18:1) in the cytoplasm. PI 4,5-P2 phosphatase (1-18:1, 2-18:1), cytoplasm (EC 3.1.3.-, 3.1.3.36), encoded by INP51 or INP52 or INP53. PMID 22345606. model.S(601,1881) curated (PR #222)
- H2O + 1-phosphatidyl-1D-myo-inositol 4-phosphate (1-18:1, 2-18:1) → 2 H+ + phosphate + 1-phosphatidyl-1D-myo-inositol (1-18:1, 2-18:1) in the cytoplasm. PI 4-P phosphatase (1-18:1, 2-18:1), cytoplasm (EC 3.1.3.-, 3.1.3.36), encoded by INP52 or INP53. PMID 22345606. model.S(601,1833) curated (PR #222)
- H+ + ATP + 1-phosphatidyl-1D-myo-inositol 4-phosphate (1-16:0, 2-16:1) → ADP + 1-phosphatidyl-1D-myo-inositol 4,5-bisphosphate (1-16:0, 2-16:1) in the cell envelope. PI 4-P 5-kinase (1-16:0, 2-16:1), cell envelope (EC 2.7.1.68), encoded by MSS4. PMID 22345606. model.S(600,1552) curated (PR #222)
- 1-phosphatidyl-1D-myo-inositol 4,5-bisphosphate (1-16:0, 2-16:1) + H2O → 2 H+ + 1-phosphatidyl-1D-myo-inositol 4-phosphate (1-16:0, 2-16:1) + phosphate in the cell envelope. PI 4,5-P2 phosphatase (1-16:0, 2-16:1), cell envelope (EC 3.1.3.-, 3.1.3.36), encoded by INP51 or INP52 or INP53. PMID 22345606. model.S(600,1866) curated (PR #222)
- 1-phosphatidyl-1D-myo-inositol 4-phosphate (1-16:0, 2-16:1) + H2O → 2 H+ + 1-phosphatidyl-1D-myo-inositol (1-16:0, 2-16:1) + phosphate in the cell envelope. PI 4-P phosphatase (1-16:0, 2-16:1), cell envelope (EC 3.1.3.-, 3.1.3.36), encoded by INP52 or INP53. PMID 22345606. model.S(600,1818) curated (PR #222)
- H+ + ATP + 1-phosphatidyl-1D-myo-inositol 4-phosphate (1-16:1, 2-16:1) → ADP + 1-phosphatidyl-1D-myo-inositol 4,5-bisphosphate (1-16:1, 2-16:1) in the cell envelope. PI 4-P 5-kinase (1-16:1, 2-16:1), cell envelope (EC 2.7.1.68), encoded by MSS4. PMID 22345606. model.S(600,1553) curated (PR #222)
- 1-phosphatidyl-1D-myo-inositol 4,5-bisphosphate (1-16:1, 2-16:1) + H2O → 2 H+ + 1-phosphatidyl-1D-myo-inositol 4-phosphate (1-16:1, 2-16:1) + phosphate in the cell envelope. PI 4,5-P2 phosphatase (1-16:1, 2-16:1), cell envelope (EC 3.1.3.-, 3.1.3.36), encoded by INP51 or INP52 or INP53. PMID 22345606. model.S(600,1867) curated (PR #222)
- 1-phosphatidyl-1D-myo-inositol 4-phosphate (1-16:1, 2-16:1) + H2O → 2 H+ + 1-phosphatidyl-1D-myo-inositol (1-16:1, 2-16:1) + phosphate in the cell envelope. PI 4-P phosphatase (1-16:1, 2-16:1), cell envelope (EC 3.1.3.-, 3.1.3.36), encoded by INP52 or INP53. PMID 22345606. model.S(600,1819) curated (PR #222)
- H+ + ATP + 1-phosphatidyl-1D-myo-inositol 4-phosphate (1-18:0, 2-16:1) → ADP + 1-phosphatidyl-1D-myo-inositol 4,5-bisphosphate (1-18:0, 2-16:1) in the cell envelope. PI 4-P 5-kinase (1-18:0, 2-16:1), cell envelope (EC 2.7.1.68), encoded by MSS4. PMID 22345606. model.S(600,1554) curated (PR #222)
- 1-phosphatidyl-1D-myo-inositol 4,5-bisphosphate (1-18:0, 2-16:1) + H2O → 2 H+ + 1-phosphatidyl-1D-myo-inositol 4-phosphate (1-18:0, 2-16:1) + phosphate in the cell envelope. PI 4,5-P2 phosphatase (1-18:0, 2-16:1), cell envelope (EC 3.1.3.-, 3.1.3.36), encoded by INP51 or INP52 or INP53. PMID 22345606. model.S(600,1868) curated (PR #222)
- 1-phosphatidyl-1D-myo-inositol 4-phosphate (1-18:0, 2-16:1) + H2O → 2 H+ + 1-phosphatidyl-1D-myo-inositol (1-18:0, 2-16:1) + phosphate in the cell envelope. PI 4-P phosphatase (1-18:0, 2-16:1), cell envelope (EC 3.1.3.-, 3.1.3.36), encoded by INP52 or INP53. PMID 22345606. model.S(600,1820) curated (PR #222)
- H+ + ATP + 1-phosphatidyl-1D-myo-inositol 4-phosphate (1-18:1, 2-16:1) → ADP + 1-phosphatidyl-1D-myo-inositol 4,5-bisphosphate (1-18:1, 2-16:1) in the cell envelope. PI 4-P 5-kinase (1-18:1, 2-16:1), cell envelope (EC 2.7.1.68), encoded by MSS4. PMID 22345606. model.S(600,1555) curated (PR #222)
- 1-phosphatidyl-1D-myo-inositol 4,5-bisphosphate (1-18:1, 2-16:1) + H2O → 2 H+ + 1-phosphatidyl-1D-myo-inositol 4-phosphate (1-18:1, 2-16:1) + phosphate in the cell envelope. PI 4,5-P2 phosphatase (1-18:1, 2-16:1), cell envelope (EC 3.1.3.-, 3.1.3.36), encoded by INP51 or INP52 or INP53. PMID 22345606. model.S(600,1869) curated (PR #222)
- 1-phosphatidyl-1D-myo-inositol 4-phosphate (1-18:1, 2-16:1) + H2O → 2 H+ + 1-phosphatidyl-1D-myo-inositol (1-18:1, 2-16:1) + phosphate in the cell envelope. PI 4-P phosphatase (1-18:1, 2-16:1), cell envelope (EC 3.1.3.-, 3.1.3.36), encoded by INP52 or INP53. PMID 22345606. model.S(600,1821) curated (PR #222)
- H+ + ATP + 1-phosphatidyl-1D-myo-inositol 4-phosphate (1-16:0, 2-18:1) → ADP + 1-phosphatidyl-1D-myo-inositol 4,5-bisphosphate (1-16:0, 2-18:1) in the cell envelope. PI 4-P 5-kinase (1-16:0, 2-18:1), cell envelope (EC 2.7.1.68), encoded by MSS4. PMID 22345606. model.S(600,1556) curated (PR #222)
- 1-phosphatidyl-1D-myo-inositol 4,5-bisphosphate (1-16:0, 2-18:1) + H2O → 2 H+ + 1-phosphatidyl-1D-myo-inositol 4-phosphate (1-16:0, 2-18:1) + phosphate in the cell envelope. PI 4,5-P2 phosphatase (1-16:0, 2-18:1), cell envelope (EC 3.1.3.-, 3.1.3.36), encoded by INP51 or INP52 or INP53. PMID 22345606. model.S(600,1870) curated (PR #222)
- 1-phosphatidyl-1D-myo-inositol 4-phosphate (1-16:0, 2-18:1) + H2O → 2 H+ + 1-phosphatidyl-1D-myo-inositol (1-16:0, 2-18:1) + phosphate in the cell envelope. PI 4-P phosphatase (1-16:0, 2-18:1), cell envelope (EC 3.1.3.-, 3.1.3.36), encoded by INP52 or INP53. PMID 22345606. model.S(600,1822) curated (PR #222)
- H+ + ATP + 1-phosphatidyl-1D-myo-inositol 4-phosphate (1-16:1, 2-18:1) → ADP + 1-phosphatidyl-1D-myo-inositol 4,5-bisphosphate (1-16:1, 2-18:1) in the cell envelope. PI 4-P 5-kinase (1-16:1, 2-18:1), cell envelope (EC 2.7.1.68), encoded by MSS4. PMID 22345606. model.S(600,1557) curated (PR #222)
- 1-phosphatidyl-1D-myo-inositol 4,5-bisphosphate (1-16:1, 2-18:1) + H2O → 2 H+ + 1-phosphatidyl-1D-myo-inositol 4-phosphate (1-16:1, 2-18:1) + phosphate in the cell envelope. PI 4,5-P2 phosphatase (1-16:1, 2-18:1), cell envelope (EC 3.1.3.-, 3.1.3.36), encoded by INP51 or INP52 or INP53. PMID 22345606. model.S(600,1871) curated (PR #222)
- 1-phosphatidyl-1D-myo-inositol 4-phosphate (1-16:1, 2-18:1) + H2O → 2 H+ + 1-phosphatidyl-1D-myo-inositol (1-16:1, 2-18:1) + phosphate in the cell envelope. PI 4-P phosphatase (1-16:1, 2-18:1), cell envelope (EC 3.1.3.-, 3.1.3.36), encoded by INP52 or INP53. PMID 22345606. model.S(600,1823) curated (PR #222)
- H+ + ATP + 1-phosphatidyl-1D-myo-inositol 4-phosphate (1-18:0, 2-18:1) → ADP + 1-phosphatidyl-1D-myo-inositol 4,5-bisphosphate (1-18:0, 2-18:1) in the cell envelope. PI 4-P 5-kinase (1-18:0, 2-18:1), cell envelope (EC 2.7.1.68), encoded by MSS4. PMID 22345606. model.S(600,1558) curated (PR #222)
- 1-phosphatidyl-1D-myo-inositol 4,5-bisphosphate (1-18:0, 2-18:1) + H2O → 2 H+ + 1-phosphatidyl-1D-myo-inositol 4-phosphate (1-18:0, 2-18:1) + phosphate in the cell envelope. PI 4,5-P2 phosphatase (1-18:0, 2-18:1), cell envelope (EC 3.1.3.-, 3.1.3.36), encoded by INP51 or INP52 or INP53. PMID 22345606. model.S(600,1872) curated (PR #222)
- 1-phosphatidyl-1D-myo-inositol 4-phosphate (1-18:0, 2-18:1) + H2O → 2 H+ + 1-phosphatidyl-1D-myo-inositol (1-18:0, 2-18:1) + phosphate in the cell envelope. PI 4-P phosphatase (1-18:0, 2-18:1), cell envelope (EC 3.1.3.-, 3.1.3.36), encoded by INP52 or INP53. PMID 22345606. model.S(600,1824) curated (PR #222)
- H+ + ATP + 1-phosphatidyl-1D-myo-inositol 4-phosphate (1-18:1, 2-18:1) → ADP + 1-phosphatidyl-1D-myo-inositol 4,5-bisphosphate (1-18:1, 2-18:1) in the cell envelope. PI 4-P 5-kinase (1-18:1, 2-18:1), cell envelope (EC 2.7.1.68), encoded by MSS4. PMID 22345606. model.S(600,1559) curated (PR #222)
- 1-phosphatidyl-1D-myo-inositol 4,5-bisphosphate (1-18:1, 2-18:1) + H2O → 2 H+ + 1-phosphatidyl-1D-myo-inositol 4-phosphate (1-18:1, 2-18:1) + phosphate in the cell envelope. PI 4,5-P2 phosphatase (1-18:1, 2-18:1), cell envelope (EC 3.1.3.-, 3.1.3.36), encoded by INP51 or INP52 or INP53. PMID 22345606. model.S(600,1873) curated (PR #222)
- 1-phosphatidyl-1D-myo-inositol 4-phosphate (1-18:1, 2-18:1) + H2O → 2 H+ + 1-phosphatidyl-1D-myo-inositol (1-18:1, 2-18:1) + phosphate in the cell envelope. PI 4-P phosphatase (1-18:1, 2-18:1), cell envelope (EC 3.1.3.-, 3.1.3.36), encoded by INP52 or INP53. PMID 22345606. model.S(600,1825) curated (PR #222)